A KEGG organism pathway
Organism: Saccharolobus solfataricus 98/2 (Prokaryotes > Archaea > Thermoproteota > Saccharolobus)
Projected from a reference pathway through KEGG orthologs, so not all of it need apply to this organism.

## Reaction sequence 1
(1) L-Glutamate => LysW-L-glutamate. L-Glutamate + alpha-Aminoadipate carrier protein LysW + ATP <=> LysW-L-glutamate + ADP + Orthophosphate (R10929, EC 6.3.2.60). Catalysed by glutamate---[amino group carrier protein] ligase: Ssol_1704.
(2) LysW-L-glutamate => LysW-L-glutamyl 5-phosphate. LysW-L-glutamate + ATP <=> LysW-L-glutamyl 5-phosphate + ADP (R10930, EC 2.7.2.19). Catalysed by [amino group carrier protein]-L-2-aminoadipate/L-glutamate 6-kinase: Ssol_1134.
(3) LysW-L-glutamyl 5-phosphate => LysW-L-glutamate 5-semialdehyde. LysW-L-glutamyl 5-phosphate + NADPH + H+ <=> LysW-L-glutamate 5-semialdehyde + NADP+ + Orthophosphate (R10931, EC 1.2.1.106). Catalysed by [amino group carrier protein]-6-phospho-L-2-aminoadipate/5-phospho-L-glutamate reductase: Ssol_1133.
(4) LysW-L-glutamate 5-semialdehyde => LysW-L-ornithine. LysW-L-glutamate 5-semialdehyde + L-Glutamate <=> LysW-L-ornithine + 2-Oxoglutarate (R10932, EC 2.6.1.-). Catalysed by [amino-group carrier protein]-gamma-(L-lysyl/L-ornithyl)-L-glutamate aminotransferase: Ssol_1138.
(5) LysW-L-ornithine => L-Ornithine. LysW-L-ornithine + H2O <=> L-Ornithine + alpha-Aminoadipate carrier protein LysW (R10933, EC 3.5.1.132). Catalysed by [amino group carrier protein]-lysine/ornithine hydrolase: Ssol_1139.

## Reaction sequence 2
(1) Carbamoyl phosphate + L-Ornithine => L-Citrulline. Carbamoyl phosphate + L-Ornithine <=> Orthophosphate + L-Citrulline (R01398, EC 2.1.3.3). Catalysed by ornithine carbamoyltransferase: Ssol_1858.
(2) L-Citrulline + L-Aspartate => N-(L-Arginino)succinate. ATP + L-Citrulline + L-Aspartate <=> AMP + Diphosphate + N-(L-Arginino)succinate (R01954, EC 6.3.4.5). Catalysed by argininosuccinate synthase: Ssol_1700.
(3) N-(L-Arginino)succinate => L-Arginine + Fumarate. N-(L-Arginino)succinate <=> Fumarate + L-Arginine (R01086, EC 4.3.2.1). Catalysed by argininosuccinate lyase: Ssol_1701.

## Reaction sequence 3 (genes listed for only part of it)
(1) Ammonia => L-Glutamine. ATP + L-Glutamate + Ammonia <=> ADP + Orthophosphate + L-Glutamine (R00253, EC 6.3.1.2). Catalysed by glutamine synthetase: Ssol_0246, Ssol_1341.
(2) L-Glutamine => Carbamoyl phosphate. 2 ATP + L-Glutamine + HCO3- + H2O <=> 2 ADP + Orthophosphate + L-Glutamate + Carbamoyl phosphate (R00575, EC 6.3.5.5). Catalysed by carbamoyl-phosphate synthase large subunit: Ssol_1703; carbamoyl-phosphate synthase small subunit: Ssol_1702.
(3) Carbamoyl phosphate => L-Citrulline. Reaction R01398 (Ssol_1858), as in step 1 of reaction sequence 2.
(4) L-Citrulline => N-(L-Arginino)succinate. Reaction R01954 (Ssol_1700), as in step 2 of reaction sequence 2.
(5) N-(L-Arginino)succinate => L-Arginine. Reaction R01086 (Ssol_1701), as in step 3 of reaction sequence 2.
(6) L-Arginine => CO2 + Ammonia. Reaction R13308. No gene is listed for this step.

## Further reactions
- L-Glutamate <=> Ammonia. L-Glutamate + NAD+ + H2O <=> 2-Oxoglutarate + Ammonia + NADH + H+ (R00243, EC 1.4.1.3). Catalysed by glutamate dehydrogenase (NAD(P)+): Ssol_2298, Ssol_2705, Ssol_2737.
- L-Glutamate <=> Ammonia. L-Glutamate + NADP+ + H2O <=> 2-Oxoglutarate + Ammonia + NADPH + H+ (R00248, EC 1.4.1.3). Catalysed by glutamate dehydrogenase (NAD(P)+): Ssol_2298, Ssol_2705, Ssol_2737.
- L-Arginine <=> L-Citrulline. L-Arginine + H2O <=> L-Citrulline + Ammonia (R00552, EC 3.5.3.6). Catalysed by arginine deiminase: Ssol_2115.
- L-Glutamine => Ammonia. L-Glutamine + H2O <=> L-Glutamate + Ammonia (R00256, EC 3.5.1.2, 6.3.5.5). Catalysed by carbamoyl-phosphate synthase large subunit: Ssol_1703; carbamoyl-phosphate synthase small subunit: Ssol_1702; phosphoribosylformylglycinamidine synthase subunit PurQ / glutaminase: Ssol_1692.
- 2-Oxoglutarate => L-Glutamate. L-Aspartate + 2-Oxoglutarate <=> Oxaloacetate + L-Glutamate (R00355, EC 2.6.1.1). Catalysed by aspartate aminotransferase: Ssol_1877.

## Other genes on the map
- Ssol_1136: conserved hypothetical protein [K05826]

Name of this pathway: Arginine biosynthesis - Saccharolobus solfataricus 98/2
KEGG pathway sol00220
Class: Metabolism > Amino acid metabolism

## Modules complete in this genome
- Ornithine biosynthesis, mediated by LysW, glutamate => ornithine (M00763)
- Arginine biosynthesis, ornithine => arginine (M00844)
